One subsystem of ST32124_grampos_2022gapclosed (jeremymchacon/comets_protocols), a genome-scale metabolic model of an organism or community that the file does not name: 13 reactions and 23 genes.
The model file names no subsystems; reactions are grouped by the subsystem or pathway that their identifiers have in BiGG, VMH, KEGG or MetaCyc, so a group may be only a fragment of its pathway.

- CoA + S Succinyldihydrolipoamide → Succinyl-CoA + Dihydrolipoamide in the cytosol. Oxoglutarate dehydrogenase (dihydrolipoamide S-succinyltransferase) (EC 2.3.1.61), encoded by ST2760740764.
- ATP + CoA + Succinate ⇌ ADP + Phosphate + Succinyl-CoA in the cytosol. Succinyl-CoA synthetase (ADP-forming) (EC 6.2.1.5), encoded by G_ST2760738085 and ST2760738086.
- FADH2 + Fumarate → FAD + Succinate in the cytosol. FRD (EC 1.3.5.1), encoded by ST2760738311.
- Fumarate + Menaquinol 8 → Menaquinone 8 + Succinate in the cytosol. Fumarate reductase, encoded by (G_ST2760737765 and ST2760738033 and ST2760738034 and ST2760738035) or (G_ST2760737766 and ST2760738033 and ST2760738034 and ST2760738035) or (G_ST2760738033 and ST2760738034 and ST2760738035 and ST2760738036).
- 2-Demethylmenaquinol 8 + Fumarate → 2-Demethylmenaquinone 8 + Succinate in the cytosol. Fumarate reductase (EC 1.3.99.1), encoded by (G_ST2760737765 and ST2760738033 and ST2760738034 and ST2760738035) or (G_ST2760737766 and ST2760738033 and ST2760738034 and ST2760738035) or (G_ST2760738033 and ST2760738034 and ST2760738035 and ST2760738036).
- Fumarate + H2O ⇌ L-Malate in the cytosol. Fumarase (EC 4.2.1.2), encoded by G_ST2760737841 or ST2760737842.
- L-Malate + NAD+ ⇌ H+ + NADH + Oxaloacetate in the cytosol. Malate dehydrogenase (EC 1.1.1.37), encoded by ST2760738070.
- Acetyl-CoA + H2O + Oxaloacetate → Citrate + CoA + H+ in the cytosol. Citrate synthase (EC 2.3.3.3), encoded by G_ST2760736865 or ST2760736866 or ST2760739419 or ST2760740091.
- Citrate ⇌ Isocitrate in the cytosol. Aconitase (EC 4.2.1.3), encoded by ST2760736704.
- Isocitrate + NADP+ ⇌ 2-Oxoglutarate + CO2 + NADPH in the cytosol. Isocitrate dehydrogenase (NADP) (EC 1.1.1.42), encoded by ST2760735840.
- 2-Oxoglutarate + H+ → CO2 + Succinic semialdehyde in the cytosol. 2 oxoglutarate decarboxylase (EC 4.1.1.71), encoded by ST2760737545.
- Citrate → Acetate + Oxaloacetate in the cytosol. Citrate lyase (EC 4.1.3.6), encoded by ST2760736292.
- FADH2 + Fumarate → FAD + Succinate in the cytosol. Succinate dehydrogenase (EC 1.3.5.1), encoded by G_ST2760742498 or (G_ST2760737765 and ST2760738033 and ST2760738034 and ST2760738035) or (G_ST2760737766 and ST2760738033 and ST2760738034 and ST2760738035) or (G_ST2760738033 and ST2760738034 and ST2760738035 and ST2760738036).

Subsystem: Citric Acid Cycle